Desulfovibrio desulfuricans G20 SEED model (ModelSEED/ProjectNotebooks): Methionine Biosynthesis
Organism: Desulfovibrio desulfuricans
10 reactions and 8 genes.

1. 5-methyltetrahydrofolate:NAD+ oxidoreductase (rxn04954), EC 1.5.1.20
   NAD + 5-Methyltetrahydrofolate <-> NADH + H+ + 5-10-Methylenetetrahydrofolate  (cytosol)
   Genes: peg.3410

2. 5-methyltetrahydrofolate:NADP+ oxidoreductase (rxn00910), EC 1.5.1.20
   NADP + 5-Methyltetrahydrofolate <-> NADPH + H+ + 5-10-Methylenetetrahydrofolate  (cytosol)
   Genes: peg.3410

3. S-Adenosyl-L-homocysteine hydrolase (rxn00141), EC 3.3.1.1
   H2O + S-Adenosyl-homocysteine <-> Homocysteine + Adenosine  (cytosol)
   Genes: peg.3734

4. 5-Methyltetrahydrofolate:L-homocysteine S-methyltransferase (rxn00693), EC 2.1.1.13
   Homocysteine + 5-Methyltetrahydrofolate <-> L-Methionine + Tetrahydrofolate  (cytosol)
   Genes: peg.2075

5. 5-Methyltetrahydropteroyltri-L-glutamate:L-homocysteine (rxn03052), EC 2.1.1.14
   Homocysteine + 5-Methyltetrahydropteroyltri-L-glutamate <-> L-Methionine + Tetrahydropteroyltri-L-glutamate  (cytosol)
   Genes: peg.623

6. ATP:L-methione S-adenosyltransferase (rxn00126), EC 2.5.1.6
   H2O + ATP + L-Methionine -> Phosphate + PPi + S-Adenosyl-L-methionine  (cytosol)
   Genes: peg.703

7. L-Homoserine:NADP+ oxidoreductase (rxn01302), EC 1.1.1.3
   NADP + L-Homoserine <-> NADPH + H+ + L-Aspartate4-semialdehyde  (cytosol)
   Genes: peg.3138

8. serine O-acetyltransferase (rxn00423), EC 2.3.1.30
   Acetyl-CoA + L-Serine -> CoA + O-Acetyl-L-serine  (cytosol)
   Genes: peg.3440

9. O3-Acetyl-L-serine acetate-lyase (adding hydrogen sulfide) (rxn00649), EC 2.5.1.47
   H2S + O-Acetyl-L-serine -> Acetate + H+ + L-Cysteine  (cytosol)
   Genes: peg.3439

10. cysteine synthase (Thiosulfate) (rxn05733), EC 4.2.99.8
   H2S2O3 + O-Acetyl-L-serine + trdrd <-> Acetate + Sulfite + L-Cysteine + trdox  (cytosol)
   Genes: peg.3439